# Cardiolipin Biosynthesis CL(i-15:0/a-17:0/i-19:0/23:0) (PW578597)

Organism: Bos taurus
Category: Metabolic
Propagated by homology from PW374926

## Summary
Cardiolipin (CL) is an important component of the inner mitochondrial membrane where it constitutes about 20% of the total lipid composition. It is essential for the optimal function of numerous enzymes that are involved in mitochondrial energy metabolism (Wikipedia). Cardiolipin biosynthesis occurs mainly in the mitochondria, but there also exists an alternative synthesis route for CDP-diacylglycerol that takes place in the endoplasmic reticulum. This second route may supplement this pathway. All membrane-localized enzymes are coloured dark green in the image. First, dihydroxyacetone phosphate (or glycerone phosphate) from glycolysis is used by the cytosolic enzyme glycerol-3-phosphate dehydrogenase [NAD(+)] to synthesize sn-glycerol 3-phosphate. Second, the mitochondrial outer membrane enzyme glycerol-3-phosphate acyltransferase esterifies an acyl-group to the sn-1 position of sn-glycerol 3-phosphate to form 1-acyl-sn-glycerol 3-phosphate (lysophosphatidic acid or LPA). Third, the enzyme 1-acyl-sn-glycerol-3-phosphate acyltransferase converts LPA into phosphatidic acid (PA or 1,2-diacyl-sn-glycerol 3-phosphate) by esterifying an acyl-group to the sn-2 position of the glycerol backbone. PA is then transferred to the inner mitochondrial membrane to continue cardiolipin synthesis. Fourth, magnesium-dependent phosphatidate cytidylyltransferase catalyzes the conversion of PA into CDP-diacylglycerol. Fifth, CDP-diacylglycerol--glycerol-3-phosphate 3-phosphatidyltransferase synthesizes phosphatidylglycerophosphate (PGP). Sixth, phosphatidylglycerophosphatase and protein-tyrosine phosphatase dephosphorylates PGP to form phosphatidylglycerol (PG). Last, cardiolipin synthase catalyzes the synthesis of cardiolipin by transferring a phosphatidyl group from a second CDP-diacylglycerol to PG. It requires a divalent metal cation cofactor.

## Reactions among these elements
1. Dihydroxyacetone phosphate + NADH => Glycerol 3-phosphate + NAD; catalysed by Glycerol-3-phosphate dehydrogenase [NAD(+)], cytoplasmic (GPD1)
2. Isopentadecanoyl-CoA + Glycerol 3-phosphate => Coenzyme A + LysoPA(i-15:0/0:0); catalysed by Glycerol-3-phosphate acyltransferase

## Proteins
Glycerol-3-phosphate dehydrogenase [NAD(+)], cytoplasmic (GPD1, Q5EA88); Glycerol-3-phosphate dehydrogenase [NAD(+)], cytoplasmic (GPD1, Q2HJE6); Phosphatidate cytidylyltransferase 2 (CDS2, A0JNC1); CDP-diacylglycerol--glycerol-3-phosphate 3-phosphatidyltransferase, mitochondrial (PGS1, Q2KJ28); Glycerol-3-phosphate acyltransferase; 1-Acyl-sn-glycerol-3-phosphate acyltransferase epsilon; Phosphatidylglycerophosphatase and protein-tyrosine phosphatase 1; Cardiolipin synthase

## Genes in the diagram
GPAM, AGPAT4, PTPMT1, CRLS1

## Metabolites
Anteisoheptadecanoyl-CoA; CDP-DG(i-15:0/a-17:0); Coenzyme A; Cytidine monophosphate; Cytidine triphosphate; Dihydroxyacetone phosphate; Glycerol 3-phosphate; Hydrogen Ion; Isopentadecanoyl-CoA; LysoPA(i-15:0/0:0); NAD; NADH; PG(16:0/16:0); Phosphate; Pyrophosphate; Water